Lactobacillus gasseri 224-1 (Tjmoutinho/Lactobacillus): Geraniol degradation
Organism: Lactobacillus gasseri
3 reactions and 1 gene.
The model file names no subsystems; reactions are grouped by the subsystem or pathway that their identifiers have in BiGG, VMH, KEGG or MetaCyc, so a group may be only a fragment of its pathway.

1. rxn07875, EC 1.2.1.-, 1.2.1.86
   H2O + NAD + Geranial ⇌ NADH + 2 H+ + Geranic acid  (cytosol)
   Genes: 679196_._3_._peg_._1158

2. rxn07876, EC 1.2.1.-
   H2O + NAD + (R)-(+)-Citronellal ⇌ NADH + 2 H+ + Citronellate  (cytosol)
   Genes: 679196_._3_._peg_._1158

3. rxn07885, EC 1.2.1.-
   H2O + NAD + (S)-(-)-Citronellal ⇌ NADH + 2 H+ + Citronellate  (cytosol)
   Genes: 679196_._3_._peg_._1158